One subsystem of GCA_013009555.1 (dienerlab/2026_strain_course), a genome-scale metabolic model of an organism or community that the file does not name: 90 reactions and 15 genes.

1. L-Leucine:2-oxoglutarate aminotransferase, EC 2.6.1.42
   2-Oxoglutarate + L-Leucine <-> L-Glutamate + 4MOP  (cytosol)
   Genes: CP046176_1_3514

2. L-Valine:2-oxoglutarate aminotransferase, EC 2.6.1.42
   2-Oxoglutarate + L-Valine <-> L-Glutamate + 3-Methyl-2-oxobutanoate  (cytosol)
   Genes: CP046176_1_3514

3. L-Isoleucine:2-oxoglutarate aminotransferase, EC 2.6.1.42
   2-Oxoglutarate + L-Isoleucine <-> L-Glutamate + 3MOP  (cytosol)
   Genes: CP046176_1_3514

4. (S)-3-methyl-2-oxopentanoate:NAD+ 2-oxidoreductase (CoA-methylbutanoylating), EC 1.2.1.25
   NAD + CoA + 3MOP -> CO2 + NADH + 2-Methylbutyryl-CoA  (cytosol)
   Genes: CP046176_1_781 or CP046176_1_782

5. 3-methyl-2-oxobutanoate:NAD+ oxidoreductase (CoA-mehtylpropanoylating), EC 1.2.1.25
   NAD + CoA + 3-Methyl-2-oxobutanoate -> CO2 + NADH + Isobutyryl-CoA  (cytosol)
   Genes: CP046176_1_781 or CP046176_1_782

6. 4-methyl-2-oxopentanoate:NAD+ oxidoreductase (CoA-mehtylpropanoylating), EC 1.2.1.25
   NAD + CoA + 4MOP -> CO2 + NADH + Isovaleryl-CoA  (cytosol)
   Genes: CP046176_1_781 or CP046176_1_782

7. Dodecanoyl-[acyl-carrier protein]:malonyl-CoA C-acyltransferase(decarboxylating, oxoacyl- and enoyl-reducing), EC 2.3.1.85, 2.3.1.86
   H+ + NADH + (2E)-Dodecenoyl-[acp] -> NAD + Dodecanoyl-ACP  (cytosol)
   Genes: CP046176_1_1600 or CP046176_1_1691 or CP046176_1_345

8. dodecanoyl-[acyl-carrier-protein]:malonyl-[acyl-carrier-protein] C-acyltransferase (decarboxylating), EC 2.3.1.85, 2.3.1.86
   H+ + Dodecanoyl-ACP + Malonyl-acyl-carrierprotein- -> CO2 + 3-oxotetradecanoyl-acp + ACP  (cytosol)
   Genes: CP046176_1_1600 or CP046176_1_345 or CP046176_1_3685 or CP046176_1_4310 or CP046176_1_4318 or CP046176_1_4351

9. (3R)-3-Hydroxytetradecanoyl-[acyl-carrier-protein]:NADP+ oxidoreductase, EC 2.3.1.85, 2.3.1.86
   NADP + HMA <-> H+ + NADPH + 3-oxotetradecanoyl-acp  (cytosol)
   Genes: CP046176_1_1600 or CP046176_1_345 or CP046176_1_3640 or CP046176_1_4309

10. Dodecanoyl-[acyl-carrier-protein] hydrolase, EC 3.1.2.21
   H2O + Dodecanoyl-ACP -> H+ + ACP + ddca  (cytosol)
   Genes: CP046176_1_1267 or CP046176_1_1877

11. (3R)-3-Hydroxybutanoyl-[acyl-carrier-protein] hydro-lyase, EC 4.2.1.59
   (R)-3-Hydroxybutanoyl-[acyl-carrier protein] -> H2O + But-2-enoyl-[acyl-carrier protein]  (cytosol)
   Genes: CP046176_1_3335

12. Butyryl-[acyl-carrier protein]:malonyl-CoA C-acyltransferase(decarboxylating, oxoacyl- and enoyl-reducing), EC 2.3.1.85, 2.3.1.86
   H+ + NADH + But-2-enoyl-[acyl-carrier protein] -> NAD + Butyryl-ACP  (cytosol)
   Genes: CP046176_1_1600 or CP046176_1_1691 or CP046176_1_345

13. butyryl-[acyl-carrier protein]:malonyl-[acyl-carrier-protein] C-acyltransferase (decarboxylating), EC 2.3.1.85, 2.3.1.86
   H+ + Butyryl-ACP + Malonyl-acyl-carrierprotein- -> CO2 + 3-Oxohexanoyl-[acp] + ACP  (cytosol)
   Genes: CP046176_1_1600 or CP046176_1_345 or CP046176_1_3685 or CP046176_1_4310 or CP046176_1_4318 or CP046176_1_4351

14. (3R)-3-Hydroxyhexanoyl-[acyl-carrier-protein]:NADP+ oxidoreductase, EC 2.3.1.85, 2.3.1.86
   NADP + D-3-Hydroxyhexanoyl-[acp] <-> H+ + NADPH + 3-Oxohexanoyl-[acp]  (cytosol)
   Genes: CP046176_1_1600 or CP046176_1_345 or CP046176_1_3640 or CP046176_1_4309

15. Butyryl-[acyl-carrier protein]:malonyl-CoA C-acyltransferase(decarboxylating, oxoacyl- and enoyl-reducing and thioester-hydrolysing), EC 1.3.1.10, 1.3.1.104, 1.3.1.39
   H+ + NADPH + But-2-enoyl-[acyl-carrier protein] -> NADP + Butyryl-ACP  (cytosol)
   Genes: CP046176_1_1691

16. 3-hydroxyacyl-[acyl-carrier-protein] dehydratase (n-C4:0), EC 4.2.1.59
   (R)-3-Hydroxyacyl-[acyl-carrier protein] <-> H2O + But-2-enoyl-[acyl-carrier protein]  (cytosol)
   Genes: CP046176_1_3335

17. (3R)-3-Hydroxybutanoyl-[acyl-carrier-protein] hydro-lyase, EC 2.3.1.85, 2.3.1.86
   D-3-Hydroxyhexanoyl-[acp] <-> H2O + (2E)-Hexenoyl-[acp]  (cytosol)
   Genes: CP046176_1_1600 or CP046176_1_3335 or CP046176_1_345

18. Hexanoyl-[acyl-carrier protein]:malonyl-CoA C-acyltransferase(decarboxylating, oxoacyl- and enoyl-reducing), EC 2.3.1.85, 2.3.1.86
   H+ + NADH + (2E)-Hexenoyl-[acp] -> NAD + Hexanoyl-ACP  (cytosol)
   Genes: CP046176_1_1600 or CP046176_1_1691 or CP046176_1_345

19. hexanoyl-[acyl-carrier protein]:malonyl-[acyl-carrier-protein] C-acyltransferase (decarboxylating), EC 2.3.1.85, 2.3.1.86
   H+ + Hexanoyl-ACP + Malonyl-acyl-carrierprotein- -> CO2 + 3-oxooctanoyl-acp + ACP  (cytosol)
   Genes: CP046176_1_1600 or CP046176_1_345 or CP046176_1_3685 or CP046176_1_4310 or CP046176_1_4318 or CP046176_1_4351

20. (3R)-3-Hydroxyoctanoyl-[acyl-carrier-protein]:NADP+ oxidoreductase, EC 2.3.1.85, 2.3.1.86
   NADP + (R)-3-Hydroxyoctanoyl-[acyl-carrier protein] <-> H+ + NADPH + 3-oxooctanoyl-acp  (cytosol)
   Genes: CP046176_1_1600 or CP046176_1_345 or CP046176_1_3640 or CP046176_1_4309

21. Hexanoyl-[acyl-carrier protein]:oxoacyl- and enoyl-reducing and thioester-hydrolysing), EC 2.3.1.85, 2.3.1.86
   H+ + NADPH + (2E)-Hexenoyl-[acp] -> NADP + Hexanoyl-ACP  (cytosol)
   Genes: CP046176_1_1600 or CP046176_1_1691 or CP046176_1_345

22. (3R)-3-Hydroxypalmitoyl-[acyl-carrier-protein] hydro-lyase, EC 2.3.1.85, 2.3.1.86
   R-3-hydroxypalmitoyl-acyl-carrierprotein- <-> H2O + (2E)-Hexadecenoyl-[acp]  (cytosol)
   Genes: CP046176_1_1600 or CP046176_1_3335 or CP046176_1_345

23. Hexadecanoyl-[acyl-carrier protein]:malonyl-CoA C-acyltransferase(decarboxylating, oxoacyl- and enoyl-reducing), EC 2.3.1.85, 2.3.1.86
   H+ + NADH + (2E)-Hexadecenoyl-[acp] -> NAD + hexadecanoyl-acp  (cytosol)
   Genes: CP046176_1_1600 or CP046176_1_1691 or CP046176_1_345

24. Hexadecanoyl-[acyl-carrier protein:malonyl-CoA C-acyltransferase(decarboxylating, oxoacyl- and enoyl-reducing and thioester-hydrolysing), EC 2.3.1.85, 2.3.1.86
   H+ + NADPH + (2E)-Hexadecenoyl-[acp] -> NADP + hexadecanoyl-acp  (cytosol)
   Genes: CP046176_1_1600 or CP046176_1_1691 or CP046176_1_345

25. trans hexadecenoyl-[acp] reductase, EC 1.3.1.9
   H+ + NADH + (2E)-Hexadecenoyl-[acp] -> NAD + Palmitoyl-ACP  (cytosol)
   Genes: CP046176_1_1691

26. trans hexadecenoyl-[acp] reductase (NADPH, B-specific), EC 1.3.1.10, 1.3.1.104, 1.3.1.39
   H+ + NADPH + (2E)-Hexadecenoyl-[acp] <-> NADP + Palmitoyl-ACP  (cytosol)
   Genes: CP046176_1_1691

27. (3R)-3-Hydroxybutanoyl-[acyl-carrier-protein] hydro-lyase, EC 2.3.1.85, 2.3.1.86
   (R)-3-Hydroxyoctanoyl-[acyl-carrier protein] -> H2O + (2E)-Octenoyl-[acp]  (cytosol)
   Genes: CP046176_1_1600 or CP046176_1_3335 or CP046176_1_345

28. Octanoyl-[acyl-carrier protein]:malonyl-CoA C-acyltransferase(decarboxylating, oxoacyl- and enoyl-reducing), EC 2.3.1.85, 2.3.1.86
   H+ + NADH + (2E)-Octenoyl-[acp] -> NAD + Octanoyl-ACP  (cytosol)
   Genes: CP046176_1_1600 or CP046176_1_1691 or CP046176_1_345

29. Octanoyl-[acyl-carrier protein]:malonyl-[acyl-carrier-protein] C-acyltransferase (decarboxylating), EC 2.3.1.85, 2.3.1.86
   H+ + Octanoyl-ACP + Malonyl-acyl-carrierprotein- -> CO2 + 3-oxodecanoyl-acp + ACP  (cytosol)
   Genes: CP046176_1_1600 or CP046176_1_345 or CP046176_1_3685 or CP046176_1_4310 or CP046176_1_4318 or CP046176_1_4351

30. (3R)-3-Hydroxydecanoyl-[acyl-carrier-protein]:NADP+ oxidoreductase, EC 2.3.1.85, 2.3.1.86
   H+ + NADPH + 3-oxodecanoyl-acp -> NADP + (R)-3-Hydroxydecanoyl-[acyl-carrier protein]  (cytosol)
   Genes: CP046176_1_1600 or CP046176_1_345 or CP046176_1_3640 or CP046176_1_4309

31. (3R)-3-Hydroxybutanoyl-[acyl-carrier-protein] hydro-lyase, EC 2.3.1.85, 2.3.1.86
   (R)-3-Hydroxydecanoyl-[acyl-carrier protein] <-> H2O + (2E)-Decenoyl-[acp]  (cytosol)
   Genes: CP046176_1_1600 or CP046176_1_3335 or CP046176_1_345

32. Decanoyl-[acyl-carrier protein]:malonyl-CoA C-acyltransferase(decarboxylating, oxoacyl- and enoyl-reducing), EC 2.3.1.85, 2.3.1.86
   H+ + NADH + (2E)-Decenoyl-[acp] -> NAD + Decanoyl-ACP  (cytosol)
   Genes: CP046176_1_1600 or CP046176_1_1691 or CP046176_1_345

33. Decanoyl-[acyl-carrier protein]:malonyl-[acyl-carrier-protein] C-acyltransferase (decarboxylating), EC 2.3.1.85, 2.3.1.86
   H+ + Decanoyl-ACP + Malonyl-acyl-carrierprotein- -> CO2 + 3-oxododecanoyl-acp + ACP  (cytosol)
   Genes: CP046176_1_1600 or CP046176_1_345 or CP046176_1_3685 or CP046176_1_4310 or CP046176_1_4318 or CP046176_1_4351

34. (3R)-3-Hydroxydodecanoyl-[acyl-carrier-protein]:NADP+ oxidoreductase, EC 2.3.1.85, 2.3.1.86
   NADP + D-3-Hydroxydodecanoyl-[acp] <-> H+ + NADPH + 3-oxododecanoyl-acp  (cytosol)
   Genes: CP046176_1_1600 or CP046176_1_345 or CP046176_1_3640 or CP046176_1_4309

35. fatty-acyl-ACP hydrolase, EC 3.1.2.14
   H2O + Decanoyl-ACP -> H+ + ACP + Decanoate  (cytosol)

36. Decanoyl-[acyl-carrier protein]:malonyl-CoA C-acyltransferase(decarboxylating, oxoacyl- and enoyl-reducing and thioester-hydrolysing), EC 2.3.1.85, 2.3.1.86
   H+ + NADPH + (2E)-Decenoyl-[acp] -> NADP + Decanoyl-ACP  (cytosol)
   Genes: CP046176_1_1600 or CP046176_1_1691 or CP046176_1_345

37. fatty-acyl-ACP hydrolase, EC 3.1.2.14
   H2O + Octanoyl-ACP -> H+ + ACP + octanoate  (cytosol)

38. Octanoyl-[acyl-carrier protein]:malonyl-CoA C-acyltransferase(decarboxylating, oxoacyl- and enoyl-reducing and thioester-hydrolysing), EC 2.3.1.85, 2.3.1.86
   H+ + NADPH + (2E)-Octenoyl-[acp] -> NADP + Octanoyl-ACP  (cytosol)
   Genes: CP046176_1_1600 or CP046176_1_1691 or CP046176_1_345

39. (3R)-3-Hydroxypalmitoyl-[acyl-carrier-protein] hydro-lyase, EC 2.3.1.85, 2.3.1.86
   HMA <-> H2O + (2E)-Tetradecenoyl-[acp]  (cytosol)
   Genes: CP046176_1_1600 or CP046176_1_3335 or CP046176_1_345

40. Tetradecanoyl-[acyl-carrier protein]:malonyl-CoA C-acyltransferase(decarboxylating, oxoacyl- and enoyl-reducing), EC 2.3.1.85, 2.3.1.86
   H+ + NADH + (2E)-Tetradecenoyl-[acp] -> NAD + Myristoyl-ACP  (cytosol)
   Genes: CP046176_1_1600 or CP046176_1_1691 or CP046176_1_345

41. Tetradecanoyl-[acyl-carrier protein]:malonyl-[acyl-carrier-protein] C-acyltransferase (decarboxylating), EC 2.3.1.85, 2.3.1.86
   H+ + Myristoyl-ACP + Malonyl-acyl-carrierprotein- -> CO2 + 3-oxohexadecanoyl-acp + ACP  (cytosol)
   Genes: CP046176_1_1600 or CP046176_1_345 or CP046176_1_3685 or CP046176_1_4310 or CP046176_1_4318 or CP046176_1_4351

42. (3R)-3-Hydroxypalmitoyl-[acyl-carrier-protein]:NADP+ oxidoreductase, EC 2.3.1.85, 2.3.1.86
   NADP + R-3-hydroxypalmitoyl-acyl-carrierprotein- <-> H+ + NADPH + 3-oxohexadecanoyl-acp  (cytosol)
   Genes: CP046176_1_1600 or CP046176_1_345 or CP046176_1_3640 or CP046176_1_4309

43. fatty-acyl-ACP hydrolase, EC 3.1.2.14
   H2O + Myristoyl-ACP -> H+ + ACP + Myristic acid  (cytosol)

44. Tetradecanoyl-[acyl-carrier protein]:malonyl-CoA C-acyltransferase(decarboxylating, oxoacyl- and enoyl-reducing and thioester-hydrolysing), EC 2.3.1.85, 2.3.1.86
   H+ + NADPH + (2E)-Tetradecenoyl-[acp] -> NADP + Myristoyl-ACP  (cytosol)
   Genes: CP046176_1_1600 or CP046176_1_1691 or CP046176_1_345

45. (3R)-3-Hydroxybutanoyl-[acyl-carrier protein]:NADP+ oxidoreductase, EC 2.3.1.85, 2.3.1.86
   NADP + (R)-3-Hydroxybutanoyl-[acyl-carrier protein] <-> H+ + NADPH + Acetoacetyl-ACP  (cytosol)
   Genes: CP046176_1_1600 or CP046176_1_345 or CP046176_1_3640 or CP046176_1_4309

46. Acyl-[acyl-carrier-protein]:malonyl-[acyl-carrier-protein] C-acyltransferase (decarboxylating), EC 2.3.1.85, 2.3.1.86
   H+ + Malonyl-acyl-carrierprotein- + Acetyl-ACP -> CO2 + Acetoacetyl-ACP + ACP  (cytosol)
   Genes: CP046176_1_1600 or CP046176_1_345 or CP046176_1_3685 or CP046176_1_4310 or CP046176_1_4318 or CP046176_1_4351

47. Dodecanoyl-[acyl-carrier protein]: malonyl-CoA C-acyltransferase(decarboxylating, oxoacyl- and enoyl-reducing and thioester-hydrolysing), EC 2.3.1.85, 2.3.1.86
   H+ + NADPH + (2E)-Dodecenoyl-[acp] -> NADP + Dodecanoyl-ACP  (cytosol)
   Genes: CP046176_1_1600 or CP046176_1_1691 or CP046176_1_345

48. 4-methyl-3-oxo-hexanoyl-ACP:NADP+ oxidoreductase, EC 1.1.1.100
   H+ + NADPH + 4-methyl-3-oxo-hexanoyl-ACP <-> NADP + 4-methyl-3-hydroxy-hexanoyl-ACP  (cytosol)
   Genes: CP046176_1_3640 or CP046176_1_4309

49. 6-methyl-3-oxo-octanoyl-ACP:NADP+ oxidoreductase, EC 1.1.1.100
   H+ + NADPH + 6-methyl-3-oxo-octanoyl-ACP <-> NADP + 6-methyl-3-hydroxy-octanoyl-ACP  (cytosol)
   Genes: CP046176_1_3640 or CP046176_1_4309

50. 8-methyl-3-oxo-decanoyl-ACP:NADP+ oxidoreductase, EC 1.1.1.100
   H+ + NADPH + 8-methyl-3-oxo-decanoyl-ACP <-> NADP + 8-methyl-3-hydroxy-decanoyl-ACP  (cytosol)
   Genes: CP046176_1_3640 or CP046176_1_4309

51. 10-methyl-3-oxo-dodecanoyl-ACP:NADP+ oxidoreductase, EC 1.1.1.100
   H+ + NADPH + 10-methyl-3-oxo-dodecanoyl-ACP <-> NADP + 10-methyl-3-hydroxy-dodecanoyl-ACP  (cytosol)
   Genes: CP046176_1_3640 or CP046176_1_4309

52. 12-methyl-3-oxo-tetra-decanoyl-ACP:NADP+ oxidoreductase, EC 1.1.1.100
   H+ + NADPH + 12-methyl-3-oxo-tetra-decanoyl-ACP <-> NADP + 12-methyl-3-hydroxy-tetra-decanoyl-ACP  (cytosol)
   Genes: CP046176_1_3640 or CP046176_1_4309

53. 14-methyl-3-oxo-hexa-decanoyl-ACP:NADP+ oxidoreductase, EC 1.1.1.100
   H+ + NADPH + 14-methyl-3-oxo-hexa-decanoyl-ACP <-> NADP + 14-methyl-3-hydroxy-hexa-decanoyl-ACP  (cytosol)
   Genes: CP046176_1_3640 or CP046176_1_4309

54. 5-methyl-3-oxo-hexanoyl-ACP:NADP+ oxidoreductase, EC 1.1.1.100
   H+ + NADPH + 5-methyl-3-oxo-hexanoyl-ACP <-> NADP + 5-methyl-3-hydroxy-hexanoyl-ACP  (cytosol)
   Genes: CP046176_1_3640 or CP046176_1_4309

55. 7-methyl-3-oxo-octanoyl-ACP:NADP+ oxidoreductase, EC 1.1.1.100
   H+ + NADPH + 7-methyl-3-oxo-octanoyl-ACP <-> NADP + 7-methyl-3-hydroxy-octanoyl-ACP  (cytosol)
   Genes: CP046176_1_3640 or CP046176_1_4309

56. 9-methyl-3-oxo-decanoyl-ACP:NADP+ oxidoreductase, EC 1.1.1.100
   H+ + NADPH + 9-methyl-3-oxo-decanoyl-ACP <-> NADP + 9-methyl-3-hydroxy-decanoyl-ACP  (cytosol)
   Genes: CP046176_1_3640 or CP046176_1_4309

57. 11-methyl-3-oxo-dodecanoyl-ACP:NADP+ oxidoreductase, EC 1.1.1.100
   H+ + NADPH + 11-methyl-3-oxo-dodecanoyl-ACP <-> NADP + 11-methyl-3-hydroxy-dodecanoyl-ACP  (cytosol)
   Genes: CP046176_1_3640 or CP046176_1_4309

58. 13-methyl-3-oxo-tetra-decanoyl-ACP:NADP+ oxidoreductase, EC 1.1.1.100
   H+ + NADPH + 13-methyl-3-oxo-tetra-decanoyl-ACP <-> NADP + 13-methyl-3-hydroxy-tetra-decanoyl-ACP  (cytosol)
   Genes: CP046176_1_3640 or CP046176_1_4309

59. 15-methyl-3-oxo-hexa-decanoyl-ACP:NADP+ oxidoreductase, EC 1.1.1.100
   H+ + NADPH + 15-methyl-3-oxo-hexa-decanoyl-ACP <-> NADP + 15-methyl-3-hydroxy-hexa-decanoyl-ACP  (cytosol)
   Genes: CP046176_1_3640 or CP046176_1_4309

60. 4-methyl-3-oxo-pentanoyl-ACP:NADP+ oxidoreductase, EC 1.1.1.100
   H+ + NADPH + 4-methyl-3-oxo-pentanoyl-ACP <-> NADP + 4-methyl-3-hydroxy-pentanoyl-ACP  (cytosol)
   Genes: CP046176_1_3640 or CP046176_1_4309

61. 6-methyl-3-oxo-heptanoyl-ACP:NADP+ oxidoreductase, EC 1.1.1.100
   H+ + NADPH + 6-methyl-3-oxo-heptanoyl-ACP <-> NADP + 6-methyl-3-hydroxy-heptanoyl-ACP  (cytosol)
   Genes: CP046176_1_3640 or CP046176_1_4309

62. 8-methyl-3-oxo-nonanoyl-ACP:NADP+ oxidoreductase, EC 1.1.1.100
   H+ + NADPH + 8-methyl-3-oxo-nonanoyl-ACP <-> NADP + 8-methyl-3-hydroxy-nonanoyl-ACP  (cytosol)
   Genes: CP046176_1_3640 or CP046176_1_4309

63. 10-methyl-3-oxo-undecanoyl-ACP:NADP+ oxidoreductase, EC 1.1.1.100
   H+ + NADPH + 10-methyl-3-oxo-undecanoyl-ACP <-> NADP + 10-methyl-3-hydroxy-undecanoyl-ACP  (cytosol)
   Genes: CP046176_1_3640 or CP046176_1_4309

64. 12-methyl-3-oxo-tridecanoyl-ACP:NADP+ oxidoreductase, EC 1.1.1.100
   H+ + NADPH + 12-methyl-3-oxo-tridecanoyl-ACP <-> NADP + 12-methyl-3-hydroxy-tridecanoyl-ACP  (cytosol)
   Genes: CP046176_1_3640 or CP046176_1_4309

65. 14-methyl-3-oxo-pentadecanoyl-ACP:NADP+ oxidoreductase, EC 1.1.1.100
   H+ + NADPH + 14-methyl-3-oxo-pentadecanoyl-ACP <-> NADP + 14-methyl-3-hydroxy-pentadecanoyl-ACP  (cytosol)
   Genes: CP046176_1_3640 or CP046176_1_4309

66. 3-Hydroxyoctodecanoyl-ACP:NADP+ oxidoreductase, EC 1.1.1.100
   H+ + NADPH + 3-Oxooctodecanoyl-ACP <-> NADP + 3-Hydroxyoctodecanoyl-ACP  (cytosol)
   Genes: CP046176_1_3640 or CP046176_1_4309

67. acyl-[acyl-carrier-protein]:NAD+ oxidoreductase, EC 1.3.1.9
   H+ + NADH + trans-2,3-Dehydroacyl-[acyl-carrier protein] -> NAD + Acyl-[acyl-carrier protein]  (cytosol)
   Genes: CP046176_1_1691

68. Acyl-[acyl-carrier protein]:NADP+ oxidoreductase (A-specific), EC 1.3.1.10, 1.3.1.104, 1.3.1.39
   H+ + NADPH + trans-2,3-Dehydroacyl-[acyl-carrier protein] -> NADP + Acyl-[acyl-carrier protein]  (cytosol)
   Genes: CP046176_1_1691

69. (3R)-3-Hydroxypalmitoyl-[acyl-carrier protein] hydro-lyase, EC 4.2.1.59
   R-3-hydroxypalmitoyl-acyl-carrierprotein- <-> H2O + 2-Hexadecenoyl-[acyl-carrier protein]  (cytosol)
   Genes: CP046176_1_3335

70. rxn07579, EC 1.3.1.9
   H+ + NADH + (2E)-Octadecenoyl-[acp] -> NAD + Stearoyl-[acyl-carrier protein]  (cytosol)
   Genes: CP046176_1_1691

71. RXN-9548, EC 3.1.2.14
   H2O + Stearoyl-[acyl-carrier protein] -> H+ + ACP + ocdca  (cytosol)

72. 3-oxoacyl-[acyl-carrier-protein] reductase (n-C12:1), EC 1.1.1.100
   H+ + NADPH + 3-oxo-cis-dodec-5-enoyl-[acyl-carrier protein] <-> NADP + (R)-3-hydroxy-cis-dodec-5-enoyl-[acyl-carrier protein]  (cytosol)
   Genes: CP046176_1_3640 or CP046176_1_4309

73. 3-hydroxyacyl-[acyl-carrier-protein] dehydratase (n-C12:1), EC 4.2.1.59
   (R)-3-hydroxy-cis-dodec-5-enoyl-[acyl-carrier protein] -> H2O + trans-3-cis-5-dodecenoyl-[acyl-carrier protein]  (cytosol)
   Genes: CP046176_1_3335

74. enoyl-[acyl-carrier-protein] reductase (NADH) (n-C12:1), EC 1.3.1.9
   H+ + NADH + trans-3-cis-5-dodecenoyl-[acyl-carrier protein] <-> NAD + cis-dodec-5-enoyl-[acyl-carrier protein]  (cytosol)
   Genes: CP046176_1_1691

75. enoyl-[acyl-carrier-protein] reductase (NADPH) (n-C12:1), EC 1.3.1.10, 1.3.1.104, 1.3.1.39
   H+ + NADPH + trans-3-cis-5-dodecenoyl-[acyl-carrier protein] <-> NADP + cis-dodec-5-enoyl-[acyl-carrier protein]  (cytosol)
   Genes: CP046176_1_1691

76. 3-oxoacyl-[acyl-carrier-protein] reductase (n-C14:1), EC 1.1.1.100
   H+ + NADPH + 3-oxo-cis-myristol-7-eoyl-[acyl-carrier protein] <-> NADP + (R)-3-hydroxy-cis-myristol-7-eoyl-[acyl-carrier protein]  (cytosol)
   Genes: CP046176_1_3640 or CP046176_1_4309

77. 3-hydroxyacyl-[acyl-carrier-protein] dehydratase (n-C14:1), EC 4.2.1.59
   (R)-3-hydroxy-cis-myristol-7-eoyl-[acyl-carrier protein] -> H2O + trans-3-cis-7-myristoleoyl-[acyl-carrier protein]  (cytosol)
   Genes: CP046176_1_3335

78. enoyl-[acyl-carrier-protein] reductase (NADH) (n-C14:1), EC 1.3.1.9
   H+ + NADH + trans-3-cis-7-myristoleoyl-[acyl-carrier protein] <-> NAD + Tetradecenoyl-ACP  (cytosol)
   Genes: CP046176_1_1691

79. enoyl-[acyl-carrier-protein] reductase (NADPH) (n-C14:1), EC 1.3.1.10, 1.3.1.104, 1.3.1.39
   H+ + NADPH + trans-3-cis-7-myristoleoyl-[acyl-carrier protein] <-> NADP + Tetradecenoyl-ACP  (cytosol)
   Genes: CP046176_1_1691

80. 3-oxoacyl-[acyl-carrier-protein] reductase (n-C16:1), EC 1.1.1.100
   H+ + NADPH + 3-oxo-cis-palm-9-eoyl-[acyl-carrier protein] <-> NADP + (R)-3-hydroxy-cis-palm-9-eoyl-[acyl-carrier protein]  (cytosol)
   Genes: CP046176_1_3640 or CP046176_1_4309

81. 3-hydroxyacyl-[acyl-carrier-protein] dehydratase (n-C16:1), EC 4.2.1.59
   (R)-3-hydroxy-cis-palm-9-eoyl-[acyl-carrier protein] -> H2O + trans-3-cis-9-palmitoleoyl-[acyl-carrier protein]  (cytosol)
   Genes: CP046176_1_3335

82. enoyl-[acyl-carrier-protein] reductase (NADH) (n-C16:1), EC 1.3.1.9
   H+ + NADH + trans-3-cis-9-palmitoleoyl-[acyl-carrier protein] <-> NAD + Hexadecenoyl-ACP  (cytosol)
   Genes: CP046176_1_1691

83. enoyl-[acyl-carrier-protein] reductase (NADPH) (n-C16:1), EC 1.3.1.10, 1.3.1.104, 1.3.1.39
   H+ + NADPH + trans-3-cis-9-palmitoleoyl-[acyl-carrier protein] <-> NADP + Hexadecenoyl-ACP  (cytosol)
   Genes: CP046176_1_1691

84. 3-oxoacyl-[acyl-carrier-protein] reductase (n-C18:0), EC 1.1.1.100
   H+ + NADPH + 3-Oxooctadecanoyl-[acyl-carrier protein] <-> NADP + R-3-Hydroxyoctadecanoyl-acyl-carrierprotein-  (cytosol)
   Genes: CP046176_1_3640 or CP046176_1_4309

85. 3-hydroxyacyl-[acyl-carrier-protein] dehydratase (n-C18:0), EC 4.2.1.59
   R-3-Hydroxyoctadecanoyl-acyl-carrierprotein- -> H2O + trans-octadec-2-enoyl-[acyl-carrier protein]  (cytosol)
   Genes: CP046176_1_3335

86. 3-oxoacyl-[acyl-carrier-protein] reductase (n-C18:1), EC 1.1.1.100
   H+ + NADPH + 3-oxo-cis-vacc-11-enoyl-[acyl-carrier protein] <-> NADP + (R)-3-hydroxy-cis-vacc-11-enoyl-[acyl-carrier protein]  (cytosol)
   Genes: CP046176_1_3640 or CP046176_1_4309

87. 3-hydroxyacyl-[acyl-carrier-protein] dehydratase (n-C18:1), EC 4.2.1.59
   (R)-3-hydroxy-cis-vacc-11-enoyl-[acyl-carrier protein] -> H2O + trans-3-cis-11-vacceoyl-[acyl-carrier protein]  (cytosol)
   Genes: CP046176_1_3335

88. enoyl-[acyl-carrier-protein] reductase (NADH) (n-C18:1), EC 1.3.1.9
   H+ + NADH + trans-3-cis-11-vacceoyl-[acyl-carrier protein] <-> NAD + Octadecenoyl-ACP  (cytosol)
   Genes: CP046176_1_1691

89. enoyl-[acyl-carrier-protein] reductase (NADPH) (n-C18:1), EC 1.3.1.10, 1.3.1.104, 1.3.1.39
   H+ + NADPH + trans-3-cis-11-vacceoyl-[acyl-carrier protein] <-> NADP + Octadecenoyl-ACP  (cytosol)
   Genes: CP046176_1_1691

90. fatty-acyl-ACP hydrolase, EC 3.1.2.14
   H2O + Octadecanoyl-ACP -> H+ + ACP + ocdca  (cytosol)

Subsystem: even iso-branched-chain fatty acid biosynthesis